bin3_SPAdes_re-assembly_contigs.fa_assembly.RAST.mdl (vicru93/Community-scale-metabolic-modelling-in-AD): Terpenoid backbone biosynthesis
Organism: an organism or community that the file does not name
9 reactions and 10 genes.
The model file names no subsystems; reactions are grouped by the subsystem or pathway that their identifiers have in BiGG, VMH, KEGG or MetaCyc, so a group may be only a fragment of its pathway.

- 2 NADPH + 2 H+ + HMG-CoA -> 2 NADP + CoA + Mevalonic acid in the cytosol. (R)-Mevalonate:NADP+ oxidoreductase (CoA acylating) (EC 1.1.1.34), encoded by bin3_SPAdes_re-assembly_contigs.fa_assembly.RAST.CDS.3580 and bin3_SPAdes_re-assembly_contigs.fa_assembly.RAST.CDS.3580_mRNA.
- ATP + Mevalonic acid -> ADP + H+ + 5-phosphomevalonate in the cytosol. ATP:(R)-mevalonate 5-phosphotransferase (EC 2.7.1.36), encoded by bin3_SPAdes_re-assembly_contigs.fa_assembly.RAST.CDS.3216 and bin3_SPAdes_re-assembly_contigs.fa_assembly.RAST.CDS.3216_mRNA.
- ATP + H+ + 5-phosphomevalonate -> ADP + 5-diphosphomevalonate in the cytosol. ATP:(R)-5-phosphomevalonate phosphotransferase (EC 2.7.4.2), no gene assigned.
- 5-diphosphomevalonate + ATP -> ADP + Phosphate + CO2 + Isopentenyldiphosphate in the cytosol. ATP:(R)-5-diphosphomevalonate carboxy-lyase (adding ATP; isopentenyl-diphosphate-forming) (EC 4.1.1.33), no gene assigned.
- Isopentenyldiphosphate + Farnesyldiphosphate -> PPi + H+ + Geranylgeranyl diphosphate in the cytosol. trans,trans-Farnesyl-diphosphate:isopentenyl-diphosphate farnesyltranstransferase (EC 2.5.1.29), encoded by bin3_SPAdes_re-assembly_contigs.fa_assembly.RAST.CDS.3064_mRNA and bin3_SPAdes_re-assembly_contigs.fa_assembly.RAST.CDS.3064.
- 7 Isopentenyldiphosphate + Geranylgeranyl diphosphate -> 7 PPi + 7 H+ + (2Z,6Z,10Z,14Z,18Z,22Z,26Z,30E,34E,38E)-3,7,11,15,19,23,27,31,35,39,43-undecamethyltetratetraconta-2,6,10,14,18,22,26,30,34,38,42-undecaen-1-yl diphosphate in the cytosol. geranylgeranyl-diphosphate:isopentenyl-diphosphate cistransferase (adding 7 isopentenyl units) (EC 2.5.1.89), encoded by bin3_SPAdes_re-assembly_contigs.fa_assembly.RAST.CDS.3876 and bin3_SPAdes_re-assembly_contigs.fa_assembly.RAST.CDS.3876_mRNA.
- Isopentenyldiphosphate <-> DMAPP in the cytosol. Isopentenyl-diphosphate delta3-delta2-isomerase (EC 5.3.3.2), encoded by bin3_SPAdes_re-assembly_contigs.fa_assembly.RAST.CDS.2293_mRNA and bin3_SPAdes_re-assembly_contigs.fa_assembly.RAST.CDS.2293.
- Isopentenyldiphosphate + DMAPP -> Geranyldiphosphate + PPi + H+ in the cytosol. Dimethylallyl-diphosphate:isopentenyl-diphosphate (EC 2.5.1.1), no gene assigned.
- Isopentenyldiphosphate + Geranyldiphosphate -> PPi + H+ + Farnesyldiphosphate in the cytosol. Geranyl-diphosphate:isopentenyl-diphosphate geranyltrans-transferase (EC 2.5.1.10), no gene assigned.